One subsystem of model (cdalldorf/coralme), a genome-scale metabolic model of an organism or community that the file does not name: 198 reactions and 236 genes (part 2 of 2).
The model file names no subsystems; reactions are grouped by the subsystem or pathway that their identifiers have in BiGG, VMH, KEGG or MetaCyc, so a group may be only a fragment of its pathway.

- ATP [cytosol] + H2O [cytosol] + Phosphatidylglycerol (didodecanoyl, n-C12:0) [cytosol] -> ADP [cytosol] + H+ [cytosol] + Phosphatidylglycerol (didodecanoyl, n-C12:0) [periplasm] + Phosphate [cytosol]. Phosphatidylglycerol transport via ABC system (n-C12:0, periplasm), encoded by G_PA14_22440 [I9X29_09155] or G_PA14_49970 [I9X29_20695].
- ATP [cytosol] + H2O [cytosol] + Phosphatidylglycerol (ditetradecanoyl, n-C14:0) [cytosol] -> ADP [cytosol] + H+ [cytosol] + Phosphatidylglycerol (ditetradecanoyl, n-C14:0) [periplasm] + Phosphate [cytosol]. Phosphatidylglycerol transport via ABC system (n-C14:0, periplasm), encoded by G_PA14_22440 [I9X29_09155] or G_PA14_49970 [I9X29_20695].
- ATP [cytosol] + H2O [cytosol] + Phosphatidylglycerol (ditetradec-7-enoyl, n-C14:1) [cytosol] -> ADP [cytosol] + H+ [cytosol] + Phosphatidylglycerol (ditetradec-7-enoyl, n-C14:1) [periplasm] + Phosphate [cytosol]. Phosphatidylglycerol transport via ABC system (n-C14:1, periplasm), encoded by G_PA14_22440 [I9X29_09155] or G_PA14_49970 [I9X29_20695].
- ATP [cytosol] + H2O [cytosol] + Phosphatidylglycerol (dihexadecanoyl, n-C16:0) [cytosol] -> ADP [cytosol] + H+ [cytosol] + Phosphatidylglycerol (dihexadecanoyl, n-C16:0) [periplasm] + Phosphate [cytosol]. Phosphatidylglycerol transport via ABC system (n-C16:0, periplasm) (EC 3.6.3.-), encoded by G_PA14_66080 [I9X29_27890].
- ATP [cytosol] + H2O [cytosol] + Phosphatidylglycerol (dihexadec-9-enoyl, n-C16:1) [cytosol] -> ADP [cytosol] + H+ [cytosol] + Phosphatidylglycerol (dihexadec-9-enoyl, n-C16:1) [periplasm] + Phosphate [cytosol]. Phosphatidylglycerol transport via ABC system (n-C16:1, periplasm) (EC 3.6.3.-), encoded by G_PA14_66080 [I9X29_27890].
- ATP [cytosol] + H2O [cytosol] + Phosphatidylglycerol (dioctadecanoyl, n-C18:0) [cytosol] -> ADP [cytosol] + H+ [cytosol] + Phosphatidylglycerol (dioctadecanoyl, n-C18:0) [periplasm] + Phosphate [cytosol]. Phosphatidylglycerol transport via ABC system (n-C18:0, periplasm) (EC 3.6.3.-), encoded by G_PA14_66080 [I9X29_27890].
- ATP [cytosol] + H2O [cytosol] + Phosphatidylglycerol (dioctadec-11-enoyl, n-C18:1) [cytosol] -> ADP [cytosol] + H+ [cytosol] + Phosphatidylglycerol (dioctadec-11-enoyl, n-C18:1) [periplasm] + Phosphate [cytosol]. Phosphatidylglycerol transport via ABC system (n-C18:1, periplasm) (EC 3.6.3.-), encoded by G_PA14_66080 [I9X29_27890].
- ATP [cytosol] + H2O [cytosol] + Phosphatidylglycerophosphate (didodecanoyl, n-C12:0) [cytosol] -> ADP [cytosol] + H+ [cytosol] + Phosphatidylglycerophosphate (didodecanoyl, n-C12:0) [periplasm] + Phosphate [cytosol]. Phosphatidylglycerophosphate transport via ABC system (n-C12:0, periplasm) (EC 3.6.3.-), encoded by G_PA14_66080 [I9X29_27890].
- ATP [cytosol] + H2O [cytosol] + Phosphatidylglycerophosphate (ditetradecanoyl, n-C14:0) [cytosol] -> ADP [cytosol] + H+ [cytosol] + Phosphatidylglycerophosphate (ditetradecanoyl, n-C14:0) [periplasm] + Phosphate [cytosol]. Phosphatidylglycerophosphate transport via ABC system (n-C14:0, periplasm) (EC 3.6.3.-), encoded by G_PA14_66080 [I9X29_27890].
- ATP [cytosol] + H2O [cytosol] + Phosphatidylglycerophosphate (ditetradec-7-enoyl, n-C14:1) [cytosol] -> ADP [cytosol] + H+ [cytosol] + Phosphatidylglycerophosphate (ditetradec-7-enoyl, n-C14:1) [periplasm] + Phosphate [cytosol]. Phosphatidylglycerophosphate transport via ABC system (n-C14:1, periplasm) (EC 3.6.3.-), encoded by G_PA14_66080 [I9X29_27890].
- ATP [cytosol] + H2O [cytosol] + Phosphatidylglycerophosphate (dihexadecanoyl, n-C16:0) [cytosol] -> ADP [cytosol] + H+ [cytosol] + Phosphatidylglycerophosphate (dihexadecanoyl, n-C16:0) [periplasm] + Phosphate [cytosol]. Phosphatidylglycerophosphate transport via ABC system (n-C16:0, periplasm) (EC 3.6.3.-), encoded by G_PA14_66080 [I9X29_27890].
- ATP [cytosol] + H2O [cytosol] + Phosphatidylglycerophosphate (dihexadec-9-enoyl, n-C16:1) [cytosol] -> ADP [cytosol] + H+ [cytosol] + Phosphatidylglycerophosphate (dihexadec-9-enoyl, n-C16:1) [periplasm] + Phosphate [cytosol]. Phosphatidylglycerophosphate transport via ABC system (n-C16:1, periplasm) (EC 3.6.3.-), encoded by G_PA14_66080 [I9X29_27890].
- ATP [cytosol] + H2O [cytosol] + Phosphatidylglycerophosphate (dioctadecanoyl, n-C18:0) [cytosol] -> ADP [cytosol] + H+ [cytosol] + Phosphatidylglycerophosphate (dioctadecanoyl, n-C18:0) [periplasm] + Phosphate [cytosol]. Phosphatidylglycerophosphate transport via ABC system (n-C18:0, periplasm) (EC 3.6.3.-), encoded by G_PA14_66080 [I9X29_27890].
- ATP [cytosol] + H2O [cytosol] + Phosphatidylglycerophosphate (dioctadec-11-enoyl, n-C18:1) [cytosol] -> ADP [cytosol] + H+ [cytosol] + Phosphatidylglycerophosphate (dioctadec-11-enoyl, n-C18:1) [periplasm] + Phosphate [cytosol]. Phosphatidylglycerophosphate transport via ABC system (n-C18:1, periplasm) (EC 3.6.3.-), encoded by G_PA14_66080 [I9X29_27890].
- ATP [cytosol] + H2O [cytosol] + Protoheme [cytosol] -> ADP [cytosol] + H+ [cytosol] + Protoheme [periplasm] + Phosphate [cytosol]. Protoheme transport via ABC system (periplasm) (EC 3.6.3.41), encoded by G_PA14_45380 [I9X29_18805] and G_PA14_45370 [I9X29_18800] and G_PA14_45350 [I9X29_18795].
- H+ [periplasm] + L-Phenylalanine [periplasm] <-> H+ [cytosol] + L-Phenylalanine [cytosol]. L-phenylalanine reversible transport via proton symport (periplasm), encoded by G_PA14_53050 [I9X29_22720] or G_PA14_17740 [I9X29_07235] or G_PA14_25270 [I9X29_10345].
- H+ [periplasm] + Phenylpropanoate [periplasm] <-> H+ [cytosol] + Phenylpropanoate [cytosol]. 3-phenylpropionate transport via proton symport, reversible (periplasm), encoded by G_PA14_37760 [I9X29_15355] or G_PA14_42750 [I9X29_17725].
- ATP [cytosol] + H2O [cytosol] + L-Proline [periplasm] -> ADP [cytosol] + H+ [cytosol] + Phosphate [cytosol] + L-Proline [cytosol]. L-proline transport via ABC system (periplasm) (EC 3.6.3.32), encoded by (G_PA14_67270 [I9X29_28375] and G_PA14_67280 [I9X29_28380] and G_PA14_67300 [I9X29_28385]) or (G_PA14_13580 [I9X29_05415] and G_PA14_13590 [I9X29_05420]) or (G_PA14_13610 [I9X29_05430] and G_PA14_13600 [I9X29_05425]) or (G_PA14_70980 [I9X29_29880] and G_PA14_71000 [I9X29_29885] and G_PA14_71020 [I9X29_29890] and G_PA14_71030 [I9X29_29895]).
- ATP [cytosol] + H2O [cytosol] + L-Prolinylglycine [periplasm] -> ADP [cytosol] + H+ [cytosol] + Phosphate [cytosol] + L-Prolinylglycine [cytosol]. L-Prolinylglycine (Pro-Gly) transport via ABC system (periplasm), encoded by (G_PA14_58420 [I9X29_25230] or G_PA14_58350 [I9X29_25200]) and G_PA14_58440 [I9X29_25235] and G_PA14_58450 [I9X29_25240] and G_PA14_58470 [I9X29_25245] and G_PA14_58490 [I9X29_25250].
- Sodium [periplasm] + L-Proline [periplasm] -> Sodium [cytosol] + L-Proline [cytosol]. Na+/Proline-L symporter (periplasm), encoded by G_PA14_46110 [I9X29_19085] or G_PA14_54150 [I9X29_23165].
- ATP [cytosol] + H2O [cytosol] + Putrescine [periplasm] -> ADP [cytosol] + H+ [cytosol] + Phosphate [cytosol] + Putrescine [cytosol]. Putrescine transport via ABC system (periplasm) (EC 3.6.3.31), encoded by (G_PA14_07850 [I9X29_03065] and G_PA14_07860 [I9X29_03070] and G_PA14_07890 [I9X29_03080] and G_PA14_07900 [I9X29_03085] and G_PA14_07870 [I9X29_03075]) or (G_PA14_03930 [I9X29_01530] and G_PA14_03940 [I9X29_01535] and G_PA14_03950 [I9X29_01540] and G_PA14_03960 [I9X29_01545]) or (G_PA14_03920 [I9X29_01525] and G_PA14_03940 [I9X29_01535] and G_PA14_03950 [I9X29_01540] and G_PA14_03960 [I9X29_01545]) or (G_PA14_03940 [I9X29_01535] and G_PA14_03950 [I9X29_01540] and G_PA14_03960 [I9X29_01545]) or (G_PA14_03940 [I9X29_01535] and G_PA14_03950 [I9X29_01540] and G_PA14_03960 [I9X29_01545]) or (G_PA14_29090 [I9X29_11970] and G_PA14_03940 [I9X29_01535] and G_PA14_03950 [I9X29_01540] and G_PA14_03960 [I9X29_01545]) or (G_PA14_21910 [I9X29_09025] and G_PA14_21930 [I9X29_09035] and G_PA14_21920 [I9X29_09030] and G_PA14_21960 [I9X29_09045]) or (G_PA14_04250 [I9X29_01660] and G_PA14_04240 [I9X29_01655] and G_PA14_04230 [I9X29_01650] and G_PA14_04220 [I9X29_01645]) or (G_PA14_17610 [I9X29_07170] and G_PA14_17620 [I9X29_07175] and G_PA14_17630 [I9X29_07180] and G_PA14_17640 [I9X29_07185]).
- H+ [periplasm] + Putrescine [periplasm] -> H+ [cytosol] + Putrescine [cytosol]. Putrescine transport in via proton symport, encoded by G_PA14_38130 [I9X29_15490] or G_PA14_45240 [I9X29_18750].
- ATP [cytosol] + H2O [cytosol] + D-Ribose [periplasm] -> ADP [cytosol] + H+ [cytosol] + Phosphate [cytosol] + D-Ribose [cytosol]. D-ribose transport via ABC system (periplasm) (EC 3.6.3.17), encoded by G_PA14_39320 [I9X29_15980] and G_PA14_39350 [I9X29_15990] and G_PA14_39330 [I9X29_15985].
- ATP [cytosol] + H2O [cytosol] + Salmochelin-S4 [cytosol] -> ADP [cytosol] + H+ [cytosol] + Phosphate [cytosol] + Salmochelin-S4 [periplasm]. Salmochelin S4 transport via ABC system periplasm, no gene assigned.
- Sodium [periplasm] + L-Serine [periplasm] -> Sodium [cytosol] + L-Serine [cytosol]. L-serine via sodium symport (periplasm), encoded by G_PA14_38110 [I9X29_15485].
- ATP [cytosol] + H2O [cytosol] + Sulfite [periplasm] -> ADP [cytosol] + H+ [cytosol] + Phosphate [cytosol] + Sulfite [cytosol]. Sulfite transport via ABC system (periplasm) (EC 3.6.3.25), encoded by (G_PA14_03650 [I9X29_01425] and G_PA14_03680 [I9X29_01435] and G_PA14_03670 [I9X29_01430] and G_PA14_45110 [I9X29_18710]) or (G_PA14_03650 [I9X29_01425] and G_PA14_03700 [I9X29_01440] and G_PA14_03680 [I9X29_01435] and G_PA14_03670 [I9X29_01430]).
- 2 H+ [periplasm] + Succinate [periplasm] -> 2 H+ [cytosol] + Succinate [cytosol]. Succinate transport via proton symport (2 H) (periplasm), encoded by G_PA14_01460 [I9X29_00635] or G_PA14_49130 [I9X29_20300].
- ATP [cytosol] + H2O [cytosol] + Sulfoacetate [periplasm] -> ADP [cytosol] + H+ [cytosol] + Phosphate [cytosol] + Sulfoacetate [cytosol]. Sulfoacetate transport via ABC system (periplasm) (EC 3.6.3.-, 3.6.3.36), encoded by (G_PA14_12920 [I9X29_05160] and G_PA14_12940 [I9X29_05165] and G_PA14_12960 [I9X29_05170]) or (G_PA14_19540 [I9X29_07995] and G_PA14_19580 [I9X29_08010] and G_PA14_19570 [I9X29_08005]).
- ATP [cytosol] + H2O [cytosol] + Taurine [periplasm] -> ADP [cytosol] + H+ [cytosol] + Phosphate [cytosol] + Taurine [cytosol]. Taurine transport via ABC system (periplasm) (EC 3.6.3.36, 3.6.3.-), encoded by (G_PA14_12920 [I9X29_05160] and G_PA14_12940 [I9X29_05165] and G_PA14_12960 [I9X29_05170]) or (G_PA14_19540 [I9X29_07995] and G_PA14_19580 [I9X29_08010] and G_PA14_19570 [I9X29_08005]).
- H+ [periplasm] + L-Tryptophan [periplasm] <-> H+ [cytosol] + L-Tryptophan [cytosol]. L-tryptophan reversible transport via proton symport (periplasm), encoded by G_PA14_71710 [I9X29_30180].
- H+ [periplasm] + L-Tyrosine [periplasm] <-> H+ [cytosol] + L-Tyrosine [cytosol]. L-tyrosine reversible transport via proton symport (periplasm), encoded by G_PA14_38730 [I9X29_15750] or G_PA14_53050 [I9X29_22720] or G_PA14_15700 [I9X29_06380] or G_PA14_39750 [I9X29_16115] or G_PA14_25270 [I9X29_10345].
- 4-Hydroxybenzoate [periplasm] + H+ [periplasm] <-> 4-Hydroxybenzoate [cytosol] + H+ [cytosol]. UHBZ1t LPAREN pp RPAREN, encoded by G_PA14_32660 [I9X29_13400] or G_PA14_02900 [I9X29_01185].
- H+ [periplasm] + Uridine [periplasm] <-> H+ [cytosol] + Uridine [cytosol]. Uridine transport in via proton symport (periplasm), no gene assigned.
- ATP [cytosol] + H2O [cytosol] + L-Valine [periplasm] -> ADP [cytosol] + H+ [cytosol] + Phosphate [cytosol] + L-Valine [cytosol]. L-valine transport via ABC system (periplasm), encoded by (G_PA14_50560 [I9X29_20950] and G_PA14_50550 [I9X29_20945] and G_PA14_50540 [I9X29_20940] and G_PA14_50530 [I9X29_20935] and G_PA14_50520 [I9X29_20930]) or (G_PA14_64860 [I9X29_27435] and G_PA14_64870 [I9X29_27440] and G_PA14_64890 [I9X29_27450] and G_PA14_64900 [I9X29_27455] and G_PA14_64880 [I9X29_27445]).
- H+ [periplasm] + L-Valine [periplasm] <-> H+ [cytosol] + L-Valine [cytosol]. L-valine reversible transport via proton symport (periplasm), encoded by G_PA14_39050 [I9X29_15865] or G_PA14_43920 [I9X29_18195].
- H+ [periplasm] + Vanillate [periplasm] <-> H+ [cytosol] + Vanillate [cytosol]. Vanillateproton symport transport, encoded by G_PA14_64790 [I9X29_27405].
- H+ [periplasm] + Vanillin [periplasm] <-> H+ [cytosol] + Vanillin [cytosol]. Vanillinproton symport transport, encoded by G_PA14_64790 [I9X29_27405].
- H+ [periplasm] + Xanthine [periplasm] -> H+ [cytosol] + Xanthine [cytosol]. Xanthine transport in via proton symport (periplasm), encoded by G_PA14_04610 [I9X29_01800] or G_PA14_61480 [I9X29_26015] or G_PA14_44950 [I9X29_18640] or G_PA14_26050 [I9X29_10665] or G_PA14_02070 [I9X29_00870].
- (R)-3-Hydroxybutanoate [periplasm] + H+ [periplasm] -> (R)-3-Hydroxybutanoate [cytosol] + H+ [cytosol]. Transport of (r)-3-hydroxybutanoate [extraorganism-cytosol](passive), encoded by G_PA14_38580 [I9X29_15695].
- ATP [cytosol] + Ferribactin Pputida KT2440 specific [cytosol] + H2O [cytosol] -> ADP [cytosol] + Ferribactin Pputida KT2440 specific [periplasm] + H+ [cytosol] + Phosphate [cytosol]. Ferribactin  ABC system  cytoplasm to periplasm, encoded by G_PA14_33690 [I9X29_13760].
- ATP [cytosol] + Cobinamide [periplasm] + H2O [cytosol] -> ADP [cytosol] + Cobinamide [cytosol] + H+ [cytosol] + Phosphate [cytosol]. Cobinamide transport via ABC system (uptake, periplasm) (EC 3.6.3.33, 3.6.3.34), encoded by (G_PA14_11530 [I9X29_04630] and G_PA14_62280 [I9X29_26375] and G_PA14_62290 [I9X29_26380]) or (G_PA14_11530 [I9X29_04630] and G_PA14_26360 [I9X29_10785] and G_PA14_26400 [I9X29_10795]).
- Pseudomonas aeruginosa KDO2-lipidA [cytosol] + ATP [cytosol] + H2O [cytosol] -> Pseudomonas aeruginosa KDO2-lipidA [periplasm] + ADP [cytosol] + H+ [cytosol] + Phosphate [cytosol]. KDO(2)-lipid IV A transport via ABC system (periplasm) (EC 3.6.3.-), encoded by G_PA14_66080 [I9X29_27890].
- Arsenate [periplasm] + H+ [periplasm] <-> Arsenate [cytosol] + H+ [cytosol]. Arsenate reversible transport via symport (periplasm), encoded by G_PA14_55770 [I9X29_24160] or G_PA14_05870 [I9X29_02295].
- ATP [cytosol] + H2O [cytosol] + Nitrate [periplasm] -> ADP [cytosol] + H+ [cytosol] + Nitrate [cytosol] + Phosphate [cytosol]. Nitrate transport via ABC system (periplasm) (EC 3.6.3.26), encoded by G_PA14_34510 [I9X29_14110] and G_PA14_34500 [I9X29_14105] and G_PA14_34520 [I9X29_14115].
- 4-Hydroxyphenylacetate [periplasm] + H+ [periplasm] -> 4-Hydroxyphenylacetate [cytosol] + H+ [cytosol]. 4 hydroxyphenylacetate transport in via proton symport periplasm, encoded by G_PA14_36080 [I9X29_14660].
- R R 2 3 Butanediol [periplasm] <-> R R 2 3 Butanediol [cytosol]. Butanediol  pasive diffusion, no gene assigned.
- Hydrogen sulfide [cytosol] -> Hydrogen sulfide [periplasm]. H2s transport (periplasm), no gene assigned.
- ATP [cytosol] + H2O [cytosol] + L-Methionine [periplasm] -> ADP [cytosol] + H+ [cytosol] + L-Methionine [cytosol] + Phosphate [cytosol]. L-methionine transport via ABC system (periplasm), encoded by (G_PA14_72630 [I9X29_30540] and G_PA14_72620 [I9X29_30535] and G_PA14_72640 [I9X29_30545]) or (G_PA14_34260 [I9X29_13995] and G_PA14_34270 [I9X29_14000] and G_PA14_34280 [I9X29_14005]).
- 3 Sodium [cytosol] + Phosphate [cytosol] -> 3 Sodium [periplasm] + Phosphate [periplasm]. Phosphate transport in via three Na+ symporter (periplasm), encoded by G_PA14_72230 [I9X29_30390].
- H+ [periplasm] + Uracil [periplasm] -> H+ [cytosol] + Uracil [cytosol]. Uracil transport in via proton symport (periplasm), encoded by G_PA14_61480 [I9X29_26015] or G_PA14_44950 [I9X29_18640] or G_PA14_04610 [I9X29_01800] or G_PA14_26050 [I9X29_10665] or G_PA14_02070 [I9X29_00870].
- H+ [periplasm] + Shikimate [periplasm] -> H+ [cytosol] + Shikimate [cytosol]. Shikimate transport in via proton symport (periplasm), no gene assigned.
- Urea [periplasm] <-> Urea [cytosol]. Urea transport via facilitate diffusion (periplasm), encoded by G_PA14_45060 [I9X29_18690].
- Sodium [periplasm] + Sulfate [periplasm] -> Sodium [cytosol] + Sulfate [cytosol]. Sulfate transport via sodium symport, encoded by G_PA14_31380 [I9X29_12880] or G_PA14_14360 [I9X29_05690].
- Adenosine [periplasm] + H+ [periplasm] -> Adenosine [cytosol] + H+ [cytosol]. Adenosine transport in via proton symport (periplasm), no gene assigned.
- Sodium [periplasm] + Propionate (n-C3:0) [periplasm] -> Sodium [cytosol] + Propionate (n-C3:0) [cytosol]. Na+/Propionate symporter (periplasm), no gene assigned.
- H+ [periplasm] + Oxalate [cytosol] -> H+ [cytosol] + Oxalate [periplasm]. OxalateH antiporter  periplasm, no gene assigned.
- H+ [periplasm] + Nitrate [periplasm] -> H+ [cytosol] + Nitrate [cytosol]. Nitrate transport in via proton symport (periplasm), encoded by G_PA14_13750 [I9X29_05490].
- Ethanolamine [periplasm] + H+ [periplasm] -> Ethanolamine [cytosol] + H+ [cytosol]. Ethanolamine transport in via proton symport, encoded by G_PA14_45130 [I9X29_18720] or G_PA14_11790 [I9X29_04740].
- Acetoacetate [periplasm] + H+ [periplasm] <-> Acetoacetate [cytosol] + H+ [cytosol]. Acetoacetate transport via proton symport  (periplasm), encoded by G_PA14_38610 [I9X29_15705].
- Beta-Alanine [periplasm] + H+ [periplasm] -> Beta-Alanine [cytosol] + H+ [cytosol]. Beta-alanine transport in via proton symport (periplasm), encoded by G_PA14_01580 [I9X29_00685].
- D-Fructose [periplasm] + Phosphoenolpyruvate [cytosol] -> D-Fructose 1-phosphate [cytosol] + Pyruvate [cytosol]. D-fructose transport via PEP:Pyr PTS (periplasm), encoded by G_PA14_18250 [I9X29_07415] and G_PA14_18275 [I9X29_07425].
- ATP [cytosol] + L-Glutamine [periplasm] + H2O [cytosol] -> ADP [cytosol] + L-Glutamine [cytosol] + H+ [cytosol] + Phosphate [cytosol]. L-glutamine transport via ABC system (periplasm) (EC 3.6.3.21, 3.6.3.-), encoded by (G_PA14_46910 [I9X29_19480] and G_PA14_46920 [I9X29_19485] and G_PA14_46950 [I9X29_19495] and G_PA14_46930 [I9X29_19490]) or (G_PA14_67030 [I9X29_28275] and G_PA14_67040 [I9X29_28280] and G_PA14_67050 [I9X29_28285]) or (G_PA14_36200 [I9X29_14710] and G_PA14_36220 [I9X29_14715] and G_PA14_36230 [I9X29_14720]).
- Phosphoenolpyruvate [cytosol] + Sucrose [periplasm] -> Pyruvate [cytosol] + Sucrose 6-phosphate [cytosol]. Sucrose transport via PEP:Pyr  (periplasm), no gene assigned.
- Toluene [periplasm] <-> Toluene [cytosol]. Toluene transport via diffusion, no gene assigned.
- L-Arginine [periplasm] + ATP [cytosol] + H2O [cytosol] -> ADP [cytosol] + L-Arginine [cytosol] + H+ [cytosol] + Phosphate [cytosol]. L-arginine transport via ABC system (periplasm) (EC 3.6.3.21, 3.6.3.-), encoded by G_PA14_52750 [I9X29_22590] and G_PA14_52770 [I9X29_22600] and G_PA14_52780 [I9X29_22605] and G_PA14_52790 [I9X29_22610].
- L-Arginine [periplasm] + Ornithine [cytosol] <-> L-Arginine [cytosol] + Ornithine [periplasm]. Arginine/ornithine antiporter (periplasm), encoded by G_PA14_68300 [I9X29_28795].
- L-Arginine [cytosol] + H+ [periplasm] -> L-Arginine [periplasm] + H+ [cytosol]. L-arginine transport out via proton antiport (cytoplasm to periplasm), encoded by G_PA14_65850 [I9X29_27805].
- Agmatine [cytosol] + L-Arginine [periplasm] <-> Agmatine [periplasm] + L-Arginine [cytosol]. Arginine/agmatine antiport (periplasm), encoded by G_PA14_41010 [I9X29_16625].
- ATP [cytosol] + H2O [cytosol] + Ornithine [periplasm] -> ADP [cytosol] + H+ [cytosol] + Ornithine [cytosol] + Phosphate [cytosol]. Ornithine transport via ABC system (periplasm) (EC 3.6.3.21, 3.6.3.-), encoded by (G_PA14_52750 [I9X29_22590] and G_PA14_52770 [I9X29_22600] and G_PA14_52780 [I9X29_22605] and G_PA14_52790 [I9X29_22610]) or (G_PA14_68090 [I9X29_28695] and G_PA14_68080 [I9X29_28690] and G_PA14_68070 [I9X29_28685] and G_PA14_68060 [I9X29_28680]).
- ATP [cytosol] + Chromate [periplasm] + H2O [cytosol] -> ADP [cytosol] + Chromate [cytosol] + H+ [cytosol] + Phosphate [cytosol]. Chromate transport via ABC system (periplasm) (EC 3.6.3.25), encoded by (G_PA14_03650 [I9X29_01425] and G_PA14_03700 [I9X29_01440] and G_PA14_03680 [I9X29_01435] and G_PA14_03670 [I9X29_01430]) or (G_PA14_03650 [I9X29_01425] and G_PA14_03680 [I9X29_01435] and G_PA14_03670 [I9X29_01430] and G_PA14_45110 [I9X29_18710]).
- Chromate [cytosol] + H+ [periplasm] -> Chromate [periplasm] + H+ [cytosol]. Chromate transport out via proton antiport (cytoplasm to periplasm), encoded by G_PA14_55740 [I9X29_24145].
- ATP [cytosol] + L-Cysteine [periplasm] + H2O [cytosol] -> ADP [cytosol] + L-Cysteine [cytosol] + H+ [cytosol] + Phosphate [cytosol]. L-cysteine uptake via ABC system (periplasm) (EC 3.6.3.21), encoded by G_PA14_04080 [I9X29_01595] and G_PA14_04090 [I9X29_01600].
- L-Cysteine [cytosol] -> L-Cysteine [periplasm]. L-cysteine export via facilitated transport, encoded by G_PA14_63190 [I9X29_26760].
- Fe2+ [periplasm] + GTP [cytosol] + H2O [cytosol] -> Fe2+ [cytosol] + GDP [cytosol] + H+ [cytosol] + Phosphate [cytosol]. Iron (II) transport via ABC system (GTP) (periplasm), encoded by G_PA14_56680 [I9X29_24495].
- Fe2+ [cytosol] + H+ [periplasm] + Potassium [periplasm] -> Fe2+ [periplasm] + H+ [cytosol] + Potassium [cytosol]. Iron(II) transport out via antiport (periplasm), encoded by (G_PA14_31970 [I9X29_13105] and G_PA14_31990 [I9X29_13110] and G_PA14_31010 [I9X29_13115] and G_PA14_05200 [I9X29_02040]) or (G_PA14_31970 [I9X29_13105] and G_PA14_31990 [I9X29_13110] and G_PA14_31010 [I9X29_13115] and G_PA14_12610 [I9X29_05035]).
- Potassium [cytosol] + Ammonium [periplasm] -> Potassium [periplasm] + Ammonium [cytosol]. Ammonium transport out via K+ antiport (periplasm), encoded by G_PA14_69795 [I9X29_29415] or G_PA14_24780 [I9X29_10145].
- H+ [periplasm] + Potassium [periplasm] + Zinc [cytosol] -> H+ [cytosol] + Potassium [cytosol] + Zinc [periplasm]. Zinc transport out via antiport (periplasm), encoded by G_PA14_05200 [I9X29_02040].
- H+ [periplasm] + Potassium [periplasm] + Nickel [cytosol] -> H+ [cytosol] + Potassium [cytosol] + Nickel [periplasm]. Nickel transport out via antiport (periplasm), encoded by G_PA14_05200 [I9X29_02040].
- Co2+ [cytosol] + H+ [periplasm] + Potassium [periplasm] -> Co2+ [periplasm] + H+ [cytosol] + Potassium [cytosol]. Cobalt transport out via proton antiporter (periplasm), encoded by G_PA14_05200 [I9X29_02040].
- Cadmium [cytosol] + H+ [periplasm] + Potassium [periplasm] -> Cadmium [periplasm] + H+ [cytosol] + Potassium [cytosol]. Cadmium (Cd+2) transport out via proton antiport (periplasm), encoded by G_PA14_05200 [I9X29_02040].
- ATP [cytosol] + Reduced glutathione [cytosol] + H2O [cytosol] -> ADP [cytosol] + Reduced glutathione [periplasm] + H+ [cytosol] + Phosphate [cytosol]. Glutathione export via ABC system (cytoplasm to periplasm), no gene assigned.
- ATP [cytosol] + Reduced glutathione [periplasm] + H2O [cytosol] -> ADP [cytosol] + Reduced glutathione [cytosol] + H+ [cytosol] + Phosphate [cytosol]. Reduced glutathione via ABC system (periplasm), no gene assigned.
- ATP [cytosol] + H2O [cytosol] + L-Lysine [periplasm] -> ADP [cytosol] + H+ [cytosol] + L-Lysine [cytosol] + Phosphate [cytosol]. L-lysine transport via ABC system (periplasm) (EC 3.6.3.21, 3.6.3.-), encoded by (G_PA14_52750 [I9X29_22590] and G_PA14_52770 [I9X29_22600] and G_PA14_52780 [I9X29_22605] and G_PA14_52790 [I9X29_22610]) or (G_PA14_68090 [I9X29_28695] and G_PA14_68080 [I9X29_28690] and G_PA14_68070 [I9X29_28685] and G_PA14_68060 [I9X29_28680]).
- H+ [periplasm] + L-Lysine [cytosol] -> H+ [cytosol] + L-Lysine [periplasm]. L-lysine transport out via proton antiport (cytoplasm to periplasm), encoded by G_PA14_56770 [I9X29_24535].
- H+ [periplasm] + L-Lysine [periplasm] -> H+ [cytosol] + L-Lysine [cytosol]. L-lysine transport in via proton symport (periplasm), encoded by G_PA14_61250 [I9X29_25910].
- H+ [periplasm] + Melibiose [periplasm] -> H+ [cytosol] + Melibiose [cytosol]. Melibiose transport in via symport (periplasm), no gene assigned.
- H+ [periplasm] + Melibiose [cytosol] -> H+ [cytosol] + Melibiose [periplasm]. Melibiose transport in via antiport (periplasm), encoded by G_PA14_10750 [I9X29_04280].
- ATP [cytosol] + H2O [cytosol] + Spermidine [periplasm] -> ADP [cytosol] + H+ [cytosol] + Phosphate [cytosol] + Spermidine [cytosol]. Spermidine transport via ABC system (periplasm) (EC 3.6.3.31), encoded by (G_PA14_07850 [I9X29_03065] and G_PA14_07860 [I9X29_03070] and G_PA14_07890 [I9X29_03080] and G_PA14_07900 [I9X29_03085] and G_PA14_07870 [I9X29_03075]) or (G_PA14_03930 [I9X29_01530] and G_PA14_03940 [I9X29_01535] and G_PA14_03950 [I9X29_01540] and G_PA14_03960 [I9X29_01545]) or (G_PA14_03920 [I9X29_01525] and G_PA14_03940 [I9X29_01535] and G_PA14_03950 [I9X29_01540] and G_PA14_03960 [I9X29_01545]) or (G_PA14_03940 [I9X29_01535] and G_PA14_03950 [I9X29_01540] and G_PA14_03960 [I9X29_01545]) or (G_PA14_03940 [I9X29_01535] and G_PA14_03950 [I9X29_01540] and G_PA14_03960 [I9X29_01545]) or (G_PA14_29090 [I9X29_11970] and G_PA14_03940 [I9X29_01535] and G_PA14_03950 [I9X29_01540] and G_PA14_03960 [I9X29_01545]) or (G_PA14_21910 [I9X29_09025] and G_PA14_21930 [I9X29_09035] and G_PA14_21920 [I9X29_09030] and G_PA14_21960 [I9X29_09045]) or (G_PA14_04250 [I9X29_01660] and G_PA14_04240 [I9X29_01655] and G_PA14_04230 [I9X29_01650] and G_PA14_04220 [I9X29_01645]) or (G_PA14_17610 [I9X29_07170] and G_PA14_17620 [I9X29_07175] and G_PA14_17630 [I9X29_07180] and G_PA14_17640 [I9X29_07185]).
- H+ [periplasm] + Spermidine [cytosol] -> H+ [cytosol] + Spermidine [periplasm]. Spermidine transport out via proton antiport (periplasm), encoded by G_PA14_44520 [I9X29_18460] and G_PA14_44530 [I9X29_18465].
- ATP [cytosol] + H2O [cytosol] + L-Threonine [periplasm] -> ADP [cytosol] + H+ [cytosol] + Phosphate [cytosol] + L-Threonine [cytosol]. L-threonine transport via ABC system (periplasm), encoded by G_PA14_50560 [I9X29_20950] and G_PA14_50550 [I9X29_20945] and G_PA14_50540 [I9X29_20940] and G_PA14_50530 [I9X29_20935] and G_PA14_50520 [I9X29_20930].
- H+ [periplasm] + L-Threonine [cytosol] -> H+ [cytosol] + L-Threonine [periplasm]. L-threonine efflux transport via proton antiport (periplasm), encoded by G_PA14_26160 [I9X29_10705] or G_PA14_29100 [I9X29_11975] or G_PA14_46700 [I9X29_19390].
- Sodium [periplasm] + L-Threonine [periplasm] -> Sodium [cytosol] + L-Threonine [cytosol]. L-threonine  via sodium symport (periplasm), encoded by G_PA14_38110 [I9X29_15485].

Subsystem: Transport, Inner Membrane